One subsystem of Prokaryote_Universal (emmamglass/reconstructor), a genome-scale metabolic model of an organism or community that the file does not name: 3 reactions.
The model file names no subsystems; reactions are grouped by the subsystem or pathway that their identifiers have in BiGG, VMH, KEGG or MetaCyc, so a group may be only a fragment of its pathway.

1. RXN-9560
   H2O + (2E)-2-ethylidene-4-hydroxy-5-methyl-3(2H)-furanone → H+ + Acetaldehyde + 4-hydroxy-5-methyl-3-2H-furanone  (cytosol)

2. RXN-9564
   NADPH + H+ + (2E)-2-ethylidene-4-hydroxy-5-methyl-3(2H)-furanone ⇌ NADP + 2-ethyl-4-hydroxy-2-methyl-3(2H)-furanone  (cytosol)

3. rxn48068_c
   (2R,3R,4R)-2,3,4,5-tetrahydroxypentanal → 2 H2O + H+ + 4-hydroxy-5-methyl-3-2H-furanone  (cytosol)

Subsystem: homofuraneol biosynthesis